Organism: Homo sapiens
Category: Metabolic

Summary:
A triglyceride (TG, triacylglycerol, TAG, or triacylglyceride) is an ester derived from glycerol and three fatty acids. Triglycerides are the main constituents of body fat in humans and other animals, as well as vegetable fat. They are also present in the blood to enable the bidirectional transference of adipose fat and blood glucose from the liver, and are a major component of human skin oils. (Wikipedia) De novo biosynthesis of triglycerides is also known as the phosphatidic acid pathway, and it is mainly associated with the liver and adipose tissue. All membrane-localized enzymes are coloured dark green in the image. First, dihydroxyacetone phosphate (or glycerone phosphate) from glycolysis is used by the cytosolic enzyme glycerol-3-phosphate dehydrogenase [NAD(+)] to synthesize sn-glycerol 3-phosphate. Second, the mitochondrial outer membrane enzyme glycerol-3-phosphate acyltransferase esterifies an acyl-group to the sn-1 position of sn-glycerol 3-phosphate to form 1-acyl-sn-glycerol 3-phosphate (lysophosphatidic acid or LPA). The next three steps are localized to the endoplasmic reticulum membrane. The enzyme 1-acyl-sn-glycerol-3-phosphate acyltransferase converts LPA into phosphatidic acid (1,2-diacyl-sn-glycerol 3-phosphate) by esterifying an acyl-group to the sn-2 position of the glycerol backbone. Next, magnesium-dependent phosphatidate phosphatase catalyzes the conversion of phosphatidic acid into diacylglycerol. Last, the enzyme diacylglycerol O-acyltransferase synthesizes triacylglycerol from diacylglycerol and a fatty acyl-CoA.

Proteins:
Glycerol-3-phosphate acyltransferase 1, mitochondrial (GPAM, Q9HCL2); Glycerol-3-phosphate dehydrogenase [NAD(+)], cytoplasmic (GPD1, P21695); 1-acyl-sn-glycerol-3-phosphate acyltransferase alpha (AGPAT1, Q99943); Diacylglycerol O-acyltransferase 1 (DGAT1, O75907); Phosphatidate phosphatase LPIN1 (LPIN1, Q14693)

Metabolites:
Coenzyme A; DG(18:1(11Z)/20:0/0:0); Dihomo-gamma-Linolenoyl-CoA; Dihydroxyacetone phosphate; Eicosanoyl-CoA; Glycerol 3-phosphate; Hydrogen Ion; LPA(18:1(11Z)/0:0); NAD; NADH; PA(18:1(11Z)/20:0); Phosphate; TG(18:1(11Z)/20:0/20:3(8Z,11Z,14Z)); Water; cis-Vaccenoyl-CoA

Reactions and transport:
1. NADH + Dihydroxyacetone phosphate + Hydrogen Ion => NAD + Glycerol 3-phosphate; catalyst: Glycerol-3-phosphate dehydrogenase [NAD(+)], cytoplasmic (GPD1)
2. Glycerol 3-phosphate + cis-Vaccenoyl-CoA => Coenzyme A + LPA(18:1(11Z)/0:0); catalyst: Glycerol-3-phosphate acyltransferase 1, mitochondrial (GPAM)
3. Eicosanoyl-CoA + LPA(18:1(11Z)/0:0) => Coenzyme A + PA(18:1(11Z)/20:0); catalyst: 1-acyl-sn-glycerol-3-phosphate acyltransferase alpha (AGPAT1)
4. Water + PA(18:1(11Z)/20:0) => DG(18:1(11Z)/20:0/0:0) + Phosphate; catalyst: Phosphatidate phosphatase LPIN1 (LPIN1)
5. DG(18:1(11Z)/20:0/0:0) + Dihomo-gamma-Linolenoyl-CoA => Coenzyme A + TG(18:1(11Z)/20:0/20:3(8Z,11Z,14Z)); catalyst: Diacylglycerol O-acyltransferase 1 (DGAT1)

Linked pathways:
Glycolysis via Dihydroxyacetone phosphate

References:
PMID 18238778, PMID 21873652, PMID 16214399, PMID 8944226, PMID 24549054, PMID 7772607, PMID 14702039, PMID 17974005

Pathway: De Novo Triacylglycerol Biosynthesis TG(18:1(11Z)/20:0/20:3(8Z,11Z,14Z)) (SMP0033064, PW033966)